bin13.mdl (vicru93/Community-scale-metabolic-modelling-in-AD): Pentose phosphate pathway
Organism: an organism or community that the file does not name
10 reactions and 18 genes.
The model file names no subsystems; reactions are grouped by the subsystem or pathway that their identifiers have in BiGG, VMH, KEGG or MetaCyc, so a group may be only a fragment of its pathway.

- ATP + D-Ribose -> ADP + H+ + ribose-5-phosphate in the cytosol. ATP:D-ribose 5-phosphotransferase (EC 2.7.1.15), encoded by bin13.fa_assembly.RAST.CDS.273 and bin13.fa_assembly.RAST.CDS.1597 and bin13.fa_assembly.RAST.CDS.1597_mRNA and bin13.fa_assembly.RAST.CDS.273_mRNA.
- ATP + ribose-5-phosphate <-> AMP + H+ + PRPP in the cytosol. ATP:D-ribose-5-phosphate diphosphotransferase (EC 2.7.6.1), encoded by bin13.fa_assembly.RAST.CDS.2020 and bin13.fa_assembly.RAST.CDS.2020_mRNA.
- Glyceraldehyde3-phosphate + Sedoheptulose7-phosphate <-> ribose-5-phosphate + D-Xylulose5-phosphate in the cytosol. Sedoheptulose-7-phosphate:D-glyceraldehyde-3-phosphate glycolaldehyde transferase (EC 2.2.1.1), encoded by bin13.fa_assembly.RAST.CDS.2148_mRNA and bin13.fa_assembly.RAST.CDS.2148.
- D-Ribulose5-phosphate <-> D-Xylulose5-phosphate in the cytosol. D-Ribulose-5-phosphate 3-epimerase (EC 5.1.3.1), encoded by bin13.fa_assembly.RAST.CDS.835 and bin13.fa_assembly.RAST.CDS.835_mRNA.
- ATP + 2-keto-3-deoxygluconate -> ADP + H+ + 2-Keto-3-deoxy-6-phosphogluconate in the cytosol. ATP:2-dehydro-3-deoxy-D-gluconate 6-phosphotransferase (EC 2.7.1.178, 2.7.1.45), encoded by bin13.fa_assembly.RAST.CDS.910_mRNA and bin13.fa_assembly.RAST.CDS.910.
- 2-Keto-3-deoxy-6-phosphogluconate -> Pyruvate + Glyceraldehyde3-phosphate in the cytosol. 2-dehydro-3-deoxy-D-gluconate-6-phosphate D-glyceraldehyde-3-phosphate-lyase (EC 4.1.2.-, 4.1.2.14), encoded by bin13.fa_assembly.RAST.CDS.2484 and bin13.fa_assembly.RAST.CDS.909.
- 2-keto-3-deoxygluconate <-> Pyruvate + D-Glyceraldehyde in the cytosol. 2-dehydro-3-deoxy-D-gluconate D-glyceraldehyde-lyase (pyruvate-forming) (EC 4.1.2.-, 4.1.2.51), encoded by bin13.fa_assembly.RAST.CDS.2484 and bin13.fa_assembly.RAST.CDS.909.
- Glyceraldehyde3-phosphate + Sedoheptulose7-phosphate <-> D-fructose-6-phosphate + D-Erythrose4-phosphate in the cytosol. sedoheptulose-7-phosphate:D-glyceraldehyde-3-phosphate glyceronetransferase (EC 2.2.1.2), encoded by bin13.fa_assembly.RAST.CDS.307_mRNA and bin13.fa_assembly.RAST.CDS.307.
- deoxyribose-5-phosphate <-> Acetaldehyde + Glyceraldehyde3-phosphate in the cytosol. 2-deoxy-D-ribose-5-phosphate acetaldehyde-lyase (D-glyceraldehyde-3-phosphate-forming) (EC 4.1.2.4), encoded by bin13.fa_assembly.RAST.CDS.2087_mRNA and bin13.fa_assembly.RAST.CDS.2087.
- ADP + H+ + deoxyribose-5-phosphate <-> ATP + Thyminose in the cytosol. Deoxyribokinase (EC 2.7.1.15), encoded by bin13.fa_assembly.RAST.CDS.273 and bin13.fa_assembly.RAST.CDS.1597 and bin13.fa_assembly.RAST.CDS.1597_mRNA and bin13.fa_assembly.RAST.CDS.273_mRNA.